Organism: Mus musculus
Category: Metabolite Pathway / Metabolic

Description
A triglyceride (TG, triacylglycerol, TAG, or triacylglyceride) is an ester derived from glycerol and three fatty acids. Triglycerides are the main constituents of body fat in humans and other animals, as well as vegetable fat. They are also present in the blood to enable the bidirectional transference of adipose fat and blood glucose from the liver, and are a major component of human skin oils. (Wikipedia) De novo biosynthesis of triglycerides is also known as the phosphatidic acid pathway, and it is mainly associated with the liver and adipose tissue. All membrane-localized enzymes are coloured dark green in the image. First, dihydroxyacetone phosphate (or glycerone phosphate) from glycolysis is used by the cytosolic enzyme glycerol-3-phosphate dehydrogenase [NAD(+)] to synthesize sn-glycerol 3-phosphate. Second, the mitochondrial outer membrane enzyme glycerol-3-phosphate acyltransferase esterifies an acyl-group to the sn-1 position of sn-glycerol 3-phosphate to form 1-acyl-sn-glycerol 3-phosphate (lysophosphatidic acid or LPA). The next three steps are localized to the endoplasmic reticulum membrane. The enzyme 1-acyl-sn-glycerol-3-phosphate acyltransferase converts LPA into phosphatidic acid (1,2-diacyl-sn-glycerol 3-phosphate) by esterifying an acyl-group to the sn-2 position of the glycerol backbone. Next, magnesium-dependent phosphatidate phosphatase catalyzes the conversion of phosphatidic acid into diacylglycerol. Last, the enzyme diacylglycerol O-acyltransferase synthesizes triacylglycerol from diacylglycerol and a fatty acyl-CoA.

Reactions among these elements
1. Dihydroxyacetone phosphate + NADH => Glycerol 3-phosphate + NAD; catalyst: Glycerol-3-phosphate dehydrogenase [NAD(+)], cytoplasmic (Gpd1)
2. Octanoyl-CoA + Glycerol 3-phosphate => Coenzyme A + LysoPA(8:0/0:0); catalyst: Glycerol-3-phosphate acyltransferase (Gpam)
3. LysoPA(8:0/0:0) + Stearoyl-CoA => Coenzyme A + PA(8:0/18:0); catalyst: 1-Acyl-sn-glycerol-3-phosphate acyltransferase (Agpat2)
4. PA(8:0/18:0) + Water => DG(8:0/18:0/0:0) + Phosphate; catalyst: Phosphatidate phosphatase (Lpin1)
5. DG(8:0/18:0/0:0) + Decanoyl-CoA => TG(8:0/18:0/10:0) + Coenzyme A; catalyst: Diacylglycerol O-acyltransferase

Proteins
Glycerol-3-phosphate dehydrogenase [NAD(+)], cytoplasmic (Gpd1, P13707); Glycerol-3-phosphate dehydrogenase [NAD(+)], cytoplasmic (Gpd1, Q5DTS5); Glycerol-3-phosphate acyltransferase; 1-acyl-sn-glycerol-3-phosphate acyltransferase

Genes in the diagram
Gpam, Agpat1, Lpin1, Dgat1

Metabolites
Coenzyme A; Decanoyl-CoA; DG(8:0/18:0/0:0); Dihydroxyacetone phosphate; Glycerol 3-phosphate; Hydrogen Ion; LysoPA(8:0/0:0); NAD; NADH; Octanoyl-CoA; PA(8:0/18:0); Phosphate; Stearoyl-CoA; TG(8:0/18:0/10:0); Water

References
PMID 3027100, PMID 3755721, PMID 3015943, PMID 1721057, PMID 16682971, PMID 16141072, PMID 9299423, PMID 14656967, PMID 15367102, PMID 11792863, PMID 11138012, PMID 9789033

Pathway: De Novo Triacylglycerol Biosynthesis TG(8:0/18:0/10:0) (SMP0139467)